phaeogem Thalassiosira pseudonana: L-homoserine biosynthesis
Organism: Thalassiosira pseudonana
3 reactions and 7 genes.

reaction | equation | compartment | EC | gene rule | PMID
aspartate-semialdehyde dehydrogenase | L-aspartate 4-semialdehyde + phosphate + NADP+ <-> L-aspartyl-4-phosphate + NADPH + H+ | cytosol | - | THAPSDRAFT_32577 | -
bifunctional aspartokinase/homoserine dehydrogenase | L-aspartate + ATP -> L-aspartyl-4-phosphate + ADP | cytosol | - | (THAPS_29008) or (THAPSDRAFT_269371) or (THAPSDRAFT_5630) or (THAPSDRAFT_bd1023) | -
bifunctional aspartokinase/homoserine dehydrogenase | L-aspartate 4-semialdehyde + NAD(P)H + H+ -> L-homoserine + NAD(P)+ | cytosol | - | (THAPSDRAFT_40655) or (THAPS_29008) or (THAPSDRAFT_29144) or (THAPSDRAFT_bd1023) | -